AGORA 1.03 Alistipes indistinctus YIT 12060: Purine catabolism
Organism: Alistipes indistinctus YIT 12060
9 reactions and 8 genes.

reaction | equation | compartment | EC | gene rule | PMID
5AIZCDC: 5aizc decarboxylase | 5-amino-1-(5-phospho-D-ribosyl)imidazole-4-carboxylate + proton → 5-amino-1-(5-phospho-D-ribosyl)imidazole + carbon dioxide | cytosol | - | (unknown gene and g.27472.CDS.2353) or g.27472.CDS.2353 | -
ADNUC: adenosine hydrolase | Adenosine + Water → Adenine + D-ribose | cytosol | 3.2.2.1, 3.2.2.7, 3.2.2.8 | g.27472.CDS.1462 or g.27472.CDS.1089 | -
PUNP2: Purine-Nucleoside Phosphorylase (Deoxyadenosine) | 2-deoxyadenosine + hydrogenphosphate ⇌ 2-Deoxy-D-ribose 1-phosphate + Adenine | cytosol | 2.4.2.1 | g.27472.CDS.580 or g.27472.CDS.2066 | -
PUNP4: Purine-Nucleoside Phosphorylase (Deoxyguanosine) | Deoxyguanosine + hydrogenphosphate ⇌ 2-Deoxy-D-ribose 1-phosphate + Guanine | cytosol | 2.4.2.1, 2.4.2.4 | g.27472.CDS.2066 or g.27472.CDS.580 | -
PUNP6: Purine-Nucleoside Phosphorylase (Deoxyinosine) | Deoxyinosine + hydrogenphosphate ⇌ 2-Deoxy-D-ribose 1-phosphate + Hypoxanthine | cytosol | 2.4.2.1, 2.4.2.4 | g.27472.CDS.580 or g.27472.CDS.2066 | -
PUNP5: Purine-Nucleoside Phosphorylase (Inosine) | Inosine + hydrogenphosphate ⇌ Hypoxanthine + alpha-D-Ribose 1-phosphate | cytosol | 2.4.2.1, 2.4.2.15 | g.27472.CDS.2066 or g.27472.CDS.580 | -
PUNP3: Purine-Nucleoside Phosphorylase (Guanosine) | Guanosine + hydrogenphosphate ⇌ Guanine + alpha-D-Ribose 1-phosphate | cytosol | 2.4.2.1, 2.4.2.15 | g.27472.CDS.2066 or g.27472.CDS.580 | -
NTD11: 5-Nucleotidase (IMP) | Water + IMP → Inosine + hydrogenphosphate | cytosol | 3.1.3.5, 3.1.3.99 | g.27472.CDS.1630 | -
XPPT: xanthine phosphoribosyltransferase | 5-Phospho-alpha-D-ribose 1-diphosphate + Xanthine → Diphosphate + Xanthosine 5-phosphate | cytosol | 2.4.2.22, 2.4.2.8 | g.27472.CDS.2417 or g.27472.CDS.1086 | -